# RNA degradation - Enterobacter roggenkampii 35734
KEGG pathway ecls03018
Organism: Enterobacter roggenkampii 35734 (Prokaryotes > Bacteria > Enterobacteria > Enterobacter)
Derived from the reference map by orthology, which does not show that the pathway is active here.
Only part of this genome's gene assignments is listed here.
Class: Genetic Information Processing > Folding, sorting and degradation

Genes
LI67_023905: 6-phosphofructokinase [K00850; EC 2.7.1.11]
LI67_021295: polynucleotide phosphorylase/polyadenylase [K00962; EC 2.7.7.8]
pcnB (LI67_004880): poly(A) polymerase [K00970; EC 2.7.7.19]
eno (LI67_019105): enolase [K01689; EC 4.2.1.11]
rho (LI67_023565): transcription termination factor Rho [K03628]
LI67_023400: ATP-dependent DNA helicase RecQ [K03654; EC 5.6.2.4]
hfq (LI67_003125): host factor-I protein [K03666]
dnaK (LI67_004355): molecular chaperone DnaK [K04043]
groEL (LI67_002960): chaperonin GroEL [K04077; EC 5.6.1.7]
LI67_021285: DEAD/DEAH box helicase [K05592; EC 5.6.2.7]
rne (LI67_009595): ribonuclease E [K08300; EC 3.1.26.12]
LI67_019320: RNA pyrophosphohydrolase [K08311; EC 3.6.1.-]
LI67_003160: exoribonuclease R [K12573; EC 3.1.13.1]
